Tyrosine metabolism in Bacteroides fragilis CL07T12C05
Subsystem of AGORA2 Bacteroides fragilis CL07T12C05, a genome-scale metabolic model of Bacteroides fragilis CL07T12C05, version 2.01. It holds 12 reactions and 34 genes.

1. 3, 4-Dihydroxyphenylethyleneglycol:NAD+ Oxidoreductase, EC 1.1.1.1
   3,4-Dihydroxymandelaldehyde + H+ + NADH <-> 3,4-Dihydroxyphenylethyleneglycol + NAD+  (cytosol)
   Genes: WP_005793368.1

2. 2-hydroxyhepta-2,4-diene-1,7-dioate isomerase, EC 4.1.1.68
   2-Hydroxyhepta-2-4-dienedioate <-> 2-Oxohept-3-ene-1,7-dioate  (cytosol)
   Genes: WP_005799130.1

3. Arogenate dehydrogenase (NAD+), EC 1.3.1.43
   L-Arogenate + NAD+ <-> CO2 + NADH + L-tyrosine  (cytosol)
   Genes: 997883.3.3680_24.peg

4. 2-iminoacetate synthase
   S-Adenosyl-L-methionine + NADPH + L-tyrosine <-> 5-Deoxyadenosine + H+ + Iminoglycine + L-methionine + NADP+ + p-Cresol  (cytosol)
   Genes: 997883.3.2843.peg or 997883.3.3610.peg

5. Tyrosine Transaminase, EC 2.6.1.1, 2.6.1.5, 2.6.1.57, 2.6.1.9
   2-Oxoglutarate + L-tyrosine <-> 3-(4-hydroxyphenyl)pyruvate + L-glutamate  (cytosol)
   Genes: 997883.3.2178_21.peg or 997883.3.3678_21_16.peg or 997883.3.3678_21_16.peg or 997883.3.3997_20.peg or 997883.3.4455_21.peg or 997883.3.656_21.peg

6. indolepyruvate ferredoxin oxidoreductase (hydroxyphenylpyvurate), EC 1.2.7.8
   3-(4-hydroxyphenyl)pyruvate + CoA + Oxidized ferredoxin + H+ <-> CO2 + Reduced ferredoxin + 4-Hydroxyphenylacetyl-CoA  (cytosol)

7. phenylacetate-CoA ligase (hydroxyphenylacetate), EC 6.2.1.-
   4-hydroxyphenylacetate + ATP + CoA <-> AMP + 4-Hydroxyphenylacetyl-CoA + Diphosphate  (cytosol)

8. 3-Maleylpyruvate cis-trans-isomerase
   Maleylpyruvate <-> 3-Fumarylpyruvate  (cytosol)
   Genes: WP_005797190.1 or WP_005791914.1 or WP_005794500.1 or WP_005790721.1 or WP_005799064.1 or WP_005795894.1 or HMPREF1056_RS02660 or WP_005799062.1

9. prephenate dehydrogenase, EC 1.3.1.12
   NAD+ + Prephenate -> 3-(4-hydroxyphenyl)pyruvate + CO2 + NADH  (cytosol)
   Genes: 997883.3.3680_24.peg

10. PrephenateNADP+ oxidoreductase(decarboxylating), EC 1.3.1.13
   NADP+ + Prephenate -> 3-(4-hydroxyphenyl)pyruvate + CO2 + NADPH  (cytosol)
   Genes: HMPREF1056_RS05340

11. ATP:[protein]-L-tyrosine O-phosphotransferase (receptor-type)
   ATP + H+ + Protein tyrosine <-> Protein Tyrosine Phosphate + ADP  (cytosol)
   Genes: WP_005796281.1 or WP_011203638.1 or WP_005795799.1 or WP_005795582.1 or WP_032535102.1 or WP_005784497.1 or WP_032535093.1 or WP_005798068.1 or WP_005797185.1 or WP_005798353.1 or WP_005796646.1 or WP_005798968.1 or WP_005796849.1 or WP_005786905.1

12. Catechol O-Methyltransferase, EC 2.1.1.6
   S-Adenosyl-L-methionine + Tyramine -> N-methyltyraminium + S-Adenosyl-L-homocysteine + H+  (cytosol)
   Genes: HMPREF1056_RS09125